Polyprenyl Metabolism in an organism or community that the file does not name
Subsystem of SRR9220567.asm1 (Gibbons-Lab/2021_microbiome_course_data), a genome-scale metabolic model of an organism or community that the file does not name. It holds 6 reactions and 4 genes.
The model file names no subsystems; reactions are grouped by the subsystem or pathway that their identifiers have in BiGG, VMH, KEGG or MetaCyc, so a group may be only a fragment of its pathway.

1. HMEDS
   2-C-methyl-D-erythritol 2,4-cyclodiphosphate + 2 Reduced ferredoxin => 2 Oxidized ferredoxin + H2O + Hmbpp c  (cytosol)
   Genes: k141_285_35

2. HMEDR
   2 H+ + Hmbpp c + Nicotinamide adenine dinucleotide - reduced => H2O + Isopentenyl diphosphate + Nicotinamide adenine dinucleotide  (cytosol)
   Genes: k141_65_108

3. Decaprenyl synthase, EC 2.5.1.91
   Farnesyl diphosphate + 7 Isopentenyl diphosphate => All trans Decaprenyl diphosphate + 7 Diphosphate  (cytosol)
   Genes: k141_211_42 or k141_503_29

4. Undecaprenyl-diphosphate synthase
   All trans Decaprenyl diphosphate + Isopentenyl diphosphate + H+ => Diphosphate + Undecaprenyl diphosphate  (cytosol)
   Genes: k141_503_29

5. IPDPUDCT
   Geranylgeranyl diphosphate + 7 Isopentenyl diphosphate + H+ => 7 Diphosphate + Undecaprenyl diphosphate  (cytosol)
   Genes: k141_503_29

6. 2C-methyl-D-erythritol 2,4 cyclodiphosphate dehydratase
   2-C-methyl-D-erythritol 2,4-cyclodiphosphate + H+ => 1-hydroxy-2-methyl-2-(E)-butenyl 4-diphosphate + H2O  (cytosol)
   Genes: k141_285_35

Genes: k141_211_42, k141_503_29, k141_65_108, k141_285_35